Fatty Acid Metabolism in Orientia chuto str Dubai
Subsystem of EMBL GEMs Orientia chuto str Dubai, a genome-scale metabolic model of Orientia chuto str Dubai. It holds 4 reactions.
The model file names no subsystems; reactions are grouped by the subsystem or pathway that their identifiers have in BiGG, VMH, KEGG or MetaCyc, so a group may be only a fragment of its pathway.

1. FAO10
   ATP + 9 CoA + 7 FAD + 8 H2O + 8 NAD+ + Octadecenoate (n-C18:1) => 9 Acetyl-CoA + AMP + 7 FADH2 + 8 H+ + 8 NADH + Diphosphate  (cytosol)

2. PLIPA1E160, EC 3.1.1.32
   H2O + Phosphatidylethanolamine (dihexadecanoyl, n-C16:0) => 2-Acyl-sn-glycero-3-phosphoethanolamine (n-C16:0) + H+ + Hexadecanoate (n-C16:0)  (cytosol)

3. PLIPA1E180, EC 3.1.1.32
   H2O + Phosphatidylethanolamine (dioctadecanoyl, n-C18:0) => 2-Acyl-sn-glycero-3-phosphoethanolamine (n-C18:0) + H+ + Octadecanoate (n-C18:0)  (cytosol)

4. Fatty acid oxidation (octadecanoate)
   ATP + 9 CoA + 8 FAD + 8 H2O + 8 NAD+ + Octadecanoate (n-C18:0) => 9 Acetyl-CoA + AMP + 8 FADH2 + 8 H+ + 8 NADH + Diphosphate  (cytosol)